Cardiolipin Biosynthesis CL(a-13:0/i-12:0/a-15:0/18:2(9Z,11Z))[rac] (SMP0375182)

Organism: Homo sapiens
Category: Metabolite Pathway / Metabolic

Description
Cardiolipin (CL) is an important component of the inner mitochondrial membrane where it constitutes about 20% of the total lipid composition. It is essential for the optimal function of numerous enzymes that are involved in mitochondrial energy metabolism (Wikipedia). Cardiolipin biosynthesis occurs mainly in the mitochondria, but there also exists an alternative synthesis route for CDP-diacylglycerol that takes place in the endoplasmic reticulum. This second route may supplement this pathway. All membrane-localized enzymes are coloured dark green in the image. First, dihydroxyacetone phosphate (or glycerone phosphate) from glycolysis is used by the cytosolic enzyme glycerol-3-phosphate dehydrogenase [NAD(+)] to synthesize sn-glycerol 3-phosphate. Second, the mitochondrial outer membrane enzyme glycerol-3-phosphate acyltransferase esterifies an acyl-group to the sn-1 position of sn-glycerol 3-phosphate to form 1-acyl-sn-glycerol 3-phosphate (lysophosphatidic acid or LPA). Third, the enzyme 1-acyl-sn-glycerol-3-phosphate acyltransferase converts LPA into phosphatidic acid (PA or 1,2-diacyl-sn-glycerol 3-phosphate) by esterifying an acyl-group to the sn-2 position of the glycerol backbone. PA is then transferred to the inner mitochondrial membrane to continue cardiolipin synthesis. Fourth, magnesium-dependent phosphatidate cytidylyltransferase catalyzes the conversion of PA into CDP-diacylglycerol. Fifth, CDP-diacylglycerol--glycerol-3-phosphate 3-phosphatidyltransferase synthesizes phosphatidylglycerophosphate (PGP). Sixth, phosphatidylglycerophosphatase and protein-tyrosine phosphatase dephosphorylates PGP to form phosphatidylglycerol (PG). Last, cardiolipin synthase catalyzes the synthesis of cardiolipin by transferring a phosphatidyl group from a second CDP-diacylglycerol to PG. It requires a divalent metal cation cofactor.

Reactions among these elements
1. Dihydroxyacetone phosphate + NADH => Glycerol 3-phosphate + NAD; catalyst: Glycerol-3-phosphate dehydrogenase [NAD(+)], cytoplasmic (GPD1)
2. Anteisotridecanoyl-CoA + Glycerol 3-phosphate => Coenzyme A + LysoPA(a-13:0/0:0); catalyst: Glycerol-3-phosphate acyltransferase (GPAM)
3. LysoPA(a-13:0/0:0) + Isododecanoyl-CoA => PA(a-13:0/i-12:0) + Coenzyme A; catalyst: 1-Acyl-sn-glycerol-3-phosphate acyltransferase epsilon (AGPAT5)
4. Cytidine triphosphate + PA(a-13:0/i-12:0) => Pyrophosphate + CDP-DG(a-13:0/i-12:0); catalyst: Phosphatidate cytidylyltransferase 2 (CDS2)
5. CDP-DG(a-13:0/i-12:0) + Glycerol 3-phosphate => PGP(a-13:0/i-12:0) + Cytidine monophosphate; catalyst: CDP-diacylglycerol--glycerol-3-phosphate 3-phosphatidyltransferase, mitochondrial (PGS1)

Proteins
Glycerol-3-phosphate dehydrogenase [NAD(+)], cytoplasmic (GPD1, P21695); 1-Acyl-sn-glycerol-3-phosphate acyltransferase epsilon (AGPAT5, Q9NUQ2); Phosphatidate cytidylyltransferase 2 (CDS2, O95674); CDP-diacylglycerol--glycerol-3-phosphate 3-phosphatidyltransferase, mitochondrial (PGS1, Q32NB8); Phosphatidylglycerophosphatase and protein-tyrosine phosphatase 1 (PTPMT1, Q8WUK0); Cardiolipin synthase (CRLS1, Q9UJA2); Glycerol-3-phosphate acyltransferase

Genes in the diagram
GPAM

Metabolites
Anteisotridecanoyl-CoA; CDP-DG(a-13:0/i-12:0); CDP-DG(a-15:0/18:2(9Z,11Z)); Coenzyme A; Cytidine monophosphate; Cytidine triphosphate; Dihydroxyacetone phosphate; Glycerol 3-phosphate; Hydrogen Ion; Isododecanoyl-CoA; LysoPA(a-13:0/0:0); NAD; NADH; PA(a-13:0/i-12:0); PG(16:0/16:0); PGP(a-13:0/i-12:0); Phosphate; Pyrophosphate; Water

References
PMID 16678169, PMID 21173190, PMID 22409430, PMID 16460752, PMID 24549054, PMID 7772607, PMID 14702039, PMID 17974005